Oxidative Phosphorylation (SMP0420815)

Organism: Escherichia coli ED1a
Category: Metabolite Pathway / Metabolic
Propagated by homology from SMP0000936

Summary
The process of oxidative phosphorylation involves multiple interactions of ubiquinone with succinic acid, resulting in a fumaric acid and ubiquinol. Ubiquinone interacts with succinic acid through a succinate:quinone oxidoreductase resulting in a fumaric acid an ubiquinol. This enzyme has various cofactors, ferroheme b, 2FE-2S, FAD, and 3Fe-4S iron-sulfur cluster. Then 2 ubiquinol interact with oxygen and 4 hydrogen ion through a cytochrome bd-I terminal oxidase resulting in a 4 hydrogen ion transferred into the periplasmic space, 2 water returned into the cytoplasm and 2 ubiquinone, which stay in the inner membrane. The ubiquinone interacts with succinic acid through a succinate:quinone oxidoreductase resulting in a fumaric acid an ubiquinol. Then 2 ubiquinol interacts with oxygen and 4 hydrogen ion through a cytochrome bd-II terminal oxidase resulting in a 4 hydrogen ion transferred into the periplasmic space, 2 water returned into the cytoplasm and 2 ubiquinone, which stay in the inner membrane. The ubiquinone interacts with succinic acid through a succinate:quinone oxidoreductase resulting in a fumaric acid an ubiquinol. The 2 ubiquinol interact with oxygen and 8 hydrogen ion through a cytochrome bo terminal oxidase resulting in a 8 hydrogen ion transferred into the periplasmic space, 2 water returned into the cytoplasm and 2 ubiquinone, which stays in the inner membrane. The ubiquinone then interacts with 5 hydrogen ion through a NADH dependent ubiquinone oxidoreductase I resulting in NAD, hydrogen ion released into the periplasmic space and an ubiquinol. The ubiquinol is then processed reacting with oxygen, and 4 hydrogen through a ion cytochrome bd-I terminal oxidase resulting in 4 hydrogen ions released into the periplasmic space, 2 water molecules into the cytoplasm and 2 ubiquinones. The ubiquinone then interacts with 5 hydrogen ion through a NADH dependent ubiquinone oxidoreductase I resulting in NAD, hydrogen ion released into the periplasmic space and an ubiquinol. The 2 ubiquinol interact with oxygen and 8 hydrogen ion through a cytochrome bo terminal oxidase resulting in a 8 hydrogen ion transferred into the periplasmic space, 2 water returned into the cytoplasm and 2 ubiquinone, which stays in the inner membrane.

References
PMID 7690854, PMID 9205837, PMID 9278503, PMID 8366049, PMID 8157582